One subsystem of Model Exported from COBRA Toolbox (davinsaviro/21soilGEMs), a genome-scale metabolic model of an organism or community that the file does not name: 34 reactions and 76 genes.

1. (R)-Malate:NAD+ oxidoreductase (decarboxylating)
   NAD+ + (R)-Malate <=> NADH + CO2 + Pyruvate + H+  (cytoplasm)
   Genes: Cau_ji_chr_4388
   Note: Included by getKEGGModelForOrganism (using HMMs)

2. pyruvate:pyruvate acetaldehydetransferase (decarboxylating);
   CO2 + (S)-2-Acetolactate <=> 2 Pyruvate  (cytoplasm)
   Genes: Cau_ji_chr_1469 or Cau_ji_chr_1468
   Note: Included by getKEGGModelForOrganism (using HMMs)

3. 4-aminobutanoate:pyruvate aminotransferase
   Pyruvate + 4-Aminobutanoate <=> L-Alanine + Succinate semialdehyde  (cytoplasm)
   Genes: Cau_ji_chr_0854 or Cau_ji_pla_0424
   Note: Included by getKEGGModelForOrganism (using HMMs)

4. succinate-semialdehyde:NAD+ oxidoreductase
   H2O + NAD+ + Succinate semialdehyde <=> NADH + Succinate + H+  (cytoplasm)
   Genes: Cau_ji_chr_0845 or Cau_ji_chr_0846 or Cau_ji_pla_0425
   Note: Included by getKEGGModelForOrganism (using HMMs)

5. succinyl-CoA:acetoacetate CoA-transferase
   Succinyl-CoA + Acetoacetate <=> Succinate + Acetoacetyl-CoA  (cytoplasm)
   Genes: Cau_ji_chr_0268 or Cau_ji_chr_0269
   Note: Included by getKEGGModelForOrganism (using HMMs)

6. succinate-semialdehyde:NADP+ oxidoreductase
   H2O + NADP+ + Succinate semialdehyde <=> NADPH + Succinate + H+  (cytoplasm)
   Genes: Cau_ji_chr_0845 or Cau_ji_chr_0846 or Cau_ji_pla_0425
   Note: Included by getKEGGModelForOrganism (using HMMs)

7. succinate:quinone oxidoreductase
   Succinate + Quinone <=> Fumarate + Hydroquinone (C15603)  (cytoplasm)
   Genes: Cau_ji_chr_4412 or Cau_ji_chr_4411
   Note: Included by getKEGGModelForOrganism (using HMMs)

8. acetyl-CoA:acetyl-CoA C-acetyltransferase
   2 Acetyl-CoA <=> CoA + Acetoacetyl-CoA  (cytoplasm)
   Genes: Cau_ji_chr_0396 or Cau_ji_chr_1679 or Cau_ji_chr_3475 or Cau_ji_chr_0056 or Cau_ji_chr_0392
   Note: Included by getKEGGModelForOrganism (using HMMs)

9. Acetoacetate:CoA ligase (AMP-forming)
   ATP + CoA + Acetoacetate <=> Diphosphate + AMP + Acetoacetyl-CoA  (cytoplasm)
   Genes: Cau_ji_chr_4143
   Note: Included by getKEGGModelForOrganism (using HMMs)

10. (S)-3-Hydroxybutanoyl-CoA:NAD+ oxidoreductase
   NAD+ + (S)-3-Hydroxybutanoyl-CoA <=> NADH + H+ + Acetoacetyl-CoA  (cytoplasm)
   Genes: Cau_ji_chr_0792 or Cau_ji_chr_4128 or Cau_ji_chr_3652
   Note: Included by getKEGGModelForOrganism (using HMMs)

11. (S)-3-Hydroxybutanoyl-CoA:NADP+ oxidoreductase
   NADP+ + (S)-3-Hydroxybutanoyl-CoA <=> NADPH + H+ + Acetoacetyl-CoA  (cytoplasm)
   Genes: Cau_ji_chr_0792
   Note: Included by getKEGGModelForOrganism (using HMMs)

12. (R)-3-Hydroxybutanoyl-CoA:NADP+ oxidoreductase
   NADP+ + (R)-3-Hydroxybutanoyl-CoA <=> NADPH + H+ + Acetoacetyl-CoA  (cytoplasm)
   Genes: Cau_ji_chr_0397
   Note: Included by getKEGGModelForOrganism (using HMMs)

13. acetyl-CoA:acetoacetyl-CoA C-acetyltransferase (thioester-hydrolysing, carboxymethyl-forming)
   CoA + (S)-3-Hydroxy-3-methylglutaryl-CoA <=> H2O + Acetyl-CoA + Acetoacetyl-CoA  (cytoplasm)
   Genes: Cau_ji_chr_2004
   Note: Included by getKEGGModelForOrganism (using HMMs)

14. butanoyl-CoA:acetate CoA-transferase
   Acetate + Butanoyl-CoA <=> Acetyl-CoA + Butanoic acid  (cytoplasm)
   Genes: Cau_ji_chr_0268 or Cau_ji_chr_0269
   Note: Included by getKEGGModelForOrganism (using HMMs)

15. (S)-3-hydroxy-3-methylglutaryl-CoA acetoacetate-lyase (acetyl-CoA-forming)
   (S)-3-Hydroxy-3-methylglutaryl-CoA <=> Acetyl-CoA + Acetoacetate  (cytoplasm)
   Genes: Cau_ji_chr_0388
   Note: Included by getKEGGModelForOrganism (using HMMs)

16. (R)-3-Hydroxybutanoate:NAD+ oxidoreductase
   NAD+ + (R)-3-Hydroxybutanoate <=> NADH + H+ + Acetoacetate  (cytoplasm)
   Genes: Cau_ji_chr_3113
   Note: Included by getKEGGModelForOrganism (using HMMs)

17. Butanoate:CoA ligase (AMP-forming)
   ATP + CoA + Butanoic acid <=> Diphosphate + AMP + Butanoyl-CoA  (cytoplasm)
   Genes: Cau_ji_chr_4143
   Note: Included by getKEGGModelForOrganism (using HMMs)

18. butanal:NAD+ oxidoreductase (CoA-acylating)
   NAD+ + CoA + Butanal <=> NADH + H+ + Butanoyl-CoA  (cytoplasm)
   Genes: Cau_ji_chr_0695
   Note: Included by getKEGGModelForOrganism (using HMMs)

19. butanoyl-CoA:electron-transfer flavoprotein 2,3-oxidoreductase
   FAD + Butanoyl-CoA <=> Crotonoyl-CoA + FADH2  (cytoplasm)
   Genes: Cau_ji_chr_1823 or Cau_ji_chr_4110 or Cau_ji_chr_1716 or Cau_ji_chr_4123 or Cau_ji_chr_1230 or Cau_ji_chr_0755 or Cau_ji_chr_0743
   Note: Included by getKEGGModelForOrganism (using HMMs)

20. (S)-3-hydroxybutanoyl-CoA hydro-lyase
   (S)-3-Hydroxybutanoyl-CoA <=> H2O + Crotonoyl-CoA  (cytoplasm)
   Genes: Cau_ji_chr_4128 or Cau_ji_chr_3652 or Cau_ji_chr_4637 or Cau_ji_chr_2663 or Cau_ji_chr_1069 or Cau_ji_chr_4634
   Note: Included by getKEGGModelForOrganism (using HMMs)

21. (3R)-3-hydroxybutanoyl-CoA hydro-lyase
   (R)-3-Hydroxybutanoyl-CoA <=> H2O + Crotonoyl-CoA  (cytoplasm)
   Genes: Cau_ji_chr_0774 or Cau_ji_chr_4318
   Note: Included by getKEGGModelForOrganism (using HMMs)

22. butanoyl-CoA:NADP+ 2,3-oxidoreductase
   NADP+ + Butanoyl-CoA <=> NADPH + H+ + Crotonoyl-CoA  (cytoplasm)
   Genes: Cau_ji_chr_4328
   Note: Included by getKEGGModelForOrganism (using HMMs)

23. 4-hydroxybutanoate:NAD+ oxidoreductase
   NAD+ + 4-Hydroxybutanoic acid <=> NADH + H+ + Succinate semialdehyde  (cytoplasm)
   Genes: Cau_ji_chr_1828
   Note: Included by getKEGGModelForOrganism (using HMMs)

24. 4-aminobutanoate:2-oxoglutarate aminotransferase
   2-Oxoglutarate + 4-Aminobutanoate <=> L-Glutamate + Succinate semialdehyde  (cytoplasm)
   Genes: Cau_ji_chr_1636 or Cau_ji_chr_0843 or Cau_ji_chr_0854 or Cau_ji_pla_0424 or Cau_ji_chr_2061
   Note: Included by getKEGGModelForOrganism (using HMMs)

25. succinate-semialdehyde:NADP+ oxidoreductase (CoA-acylating)
   NADPH + H+ + Succinyl-CoA <=> NADP+ + CoA + Succinate semialdehyde  (cytoplasm)
   Genes: Cau_ji_chr_0845 or Cau_ji_chr_0846 or Cau_ji_pla_0425
   Note: Included by getKEGGModelForOrganism (using HMMs)

26. 4-hydroxybutanoate:NADP+ oxidoreductase
   NADP+ + 4-Hydroxybutanoic acid <=> NADPH + H+ + Succinate semialdehyde  (cytoplasm)
   Genes: Cau_ji_chr_3767 or Cau_ji_chr_1338 or Cau_ji_chr_1828 or Cau_ji_chr_1816 or Cau_ji_chr_3587
   Note: Included by getKEGGModelForOrganism (using HMMs)

27. (R)-Acetoin:NAD+ oxidoreductase
   NADH + H+ + Diacetyl => NAD+ + (R)-Acetoin  (cytoplasm)
   Genes: Cau_ji_chr_3767 or Cau_ji_chr_3990 or Cau_ji_chr_1338 or Cau_ji_pla_0353 or Cau_ji_chr_3113 or Cau_ji_chr_0554 or Cau_ji_chr_0397 or Cau_ji_chr_3969 or Cau_ji_chr_2158 or Cau_ji_chr_0014 or Cau_ji_chr_2968 or Cau_ji_chr_1169 or Cau_ji_chr_0119 or Cau_ji_chr_2794 or Cau_ji_pla_0077 or Cau_ji_chr_2666 or Cau_ji_chr_3415 or Cau_ji_chr_3613 or Cau_ji_chr_3482 or Cau_ji_chr_1539 or Cau_ji_chr_1173 or Cau_ji_chr_0414 or Cau_ji_chr_1977 or Cau_ji_chr_3224 or Cau_ji_chr_4636 or Cau_ji_chr_0690 or Cau_ji_chr_3296 or Cau_ji_chr_1813 or Cau_ji_pla_0357 or Cau_ji_chr_4560
   Note: Included by getKEGGModelForOrganism (using HMMs)

28. (R,R)-Butane-2,3-diol:NAD+ oxidoreductase
   NAD+ + (R,R)-Butane-2,3-diol <=> NADH + H+ + (R)-Acetoin  (cytoplasm)
   Genes: Cau_ji_chr_3767 or Cau_ji_chr_3990 or Cau_ji_chr_1338 or Cau_ji_pla_0353 or Cau_ji_chr_3113 or Cau_ji_chr_0554 or Cau_ji_chr_0397 or Cau_ji_chr_3969 or Cau_ji_chr_2158 or Cau_ji_chr_0014 or Cau_ji_chr_2968 or Cau_ji_chr_1169 or Cau_ji_chr_0119 or Cau_ji_chr_2794 or Cau_ji_pla_0077 or Cau_ji_chr_2666 or Cau_ji_chr_3415 or Cau_ji_chr_3613 or Cau_ji_chr_3482 or Cau_ji_chr_1539 or Cau_ji_chr_1173 or Cau_ji_chr_0414 or Cau_ji_chr_1977 or Cau_ji_chr_3224 or Cau_ji_chr_4636 or Cau_ji_chr_0690 or Cau_ji_chr_3296 or Cau_ji_chr_1813 or Cau_ji_pla_0357 or Cau_ji_chr_4560
   Note: Included by getKEGGModelForOrganism (using HMMs)

29. meso-2,3-butanediol:NAD+ oxidoreductase [(R)-acetoin forming]
   NAD+ + meso-2,3-Butanediol <=> NADH + H+ + (R)-Acetoin  (cytoplasm)
   Genes: Cau_ji_chr_3113 or Cau_ji_chr_0554 or Cau_ji_chr_0397 or Cau_ji_chr_3969 or Cau_ji_chr_2158 or Cau_ji_chr_0014 or Cau_ji_chr_2653 or Cau_ji_chr_2968 or Cau_ji_chr_1169 or Cau_ji_chr_0119 or Cau_ji_chr_2794 or Cau_ji_pla_0077 or Cau_ji_chr_2666 or Cau_ji_chr_3415 or Cau_ji_chr_3613 or Cau_ji_chr_3482 or Cau_ji_chr_1539 or Cau_ji_chr_1173 or Cau_ji_chr_0414 or Cau_ji_chr_1977 or Cau_ji_chr_3224 or Cau_ji_chr_4636 or Cau_ji_chr_0690 or Cau_ji_chr_3296 or Cau_ji_chr_1813 or Cau_ji_pla_0357 or Cau_ji_chr_4560
   Note: Included by getKEGGModelForOrganism (using HMMs)

30. (S)-3-Hydroxybutanoyl-CoA 3-epimerase
   (S)-3-Hydroxybutanoyl-CoA <=> (R)-3-Hydroxybutanoyl-CoA  (cytoplasm)
   Genes: Cau_ji_chr_4128 or Cau_ji_chr_3652
   Note: Included by getKEGGModelForOrganism (using HMMs)

31. (S,S)-Butane-2,3-diol:NAD+ oxidoreductase
   NAD+ + (S,S)-Butane-2,3-diol <=> NADH + H+ + (S)-Acetoin  (cytoplasm)
   Genes: Cau_ji_chr_3113 or Cau_ji_chr_0554 or Cau_ji_chr_0397 or Cau_ji_chr_3969 or Cau_ji_chr_2158 or Cau_ji_chr_0014 or Cau_ji_chr_2653 or Cau_ji_chr_2968 or Cau_ji_chr_1169 or Cau_ji_chr_0119 or Cau_ji_chr_2794 or Cau_ji_pla_0077 or Cau_ji_chr_2666 or Cau_ji_chr_3415 or Cau_ji_chr_3613 or Cau_ji_chr_3482 or Cau_ji_chr_1539 or Cau_ji_chr_1173 or Cau_ji_chr_0414 or Cau_ji_chr_1977 or Cau_ji_chr_3224 or Cau_ji_chr_4636 or Cau_ji_chr_0690 or Cau_ji_chr_3296 or Cau_ji_chr_1813 or Cau_ji_pla_0357 or Cau_ji_chr_4560
   Note: Included by getKEGGModelForOrganism (using HMMs)

32. meso-2,3-butanediol:NAD+ oxidoreductase [(S)-acetoin forming]
   NAD+ + meso-2,3-Butanediol <=> NADH + H+ + (S)-Acetoin  (cytoplasm)
   Genes: Cau_ji_chr_3767 or Cau_ji_chr_3990 or Cau_ji_chr_1338 or Cau_ji_pla_0353
   Note: Included by getKEGGModelForOrganism (using HMMs)

33. rxn06858
   H2O + Poly-beta-hydroxybutyrate <=> (R)-3-((R)-3-Hydroxybutanoyloxy)butanoate + Poly[(R)-3-hydroxybutanoate]x  (cytoplasm)
   Genes: Cau_ji_chr_0115
   Note: Included by getKEGGModelForOrganism (using HMMs)

34. (S)-acetoin:NAD+ oxidoreductase
   NADH + H+ + Diacetyl => NAD+ + (S)-Acetoin  (cytoplasm)
   Genes: Cau_ji_chr_3113 or Cau_ji_chr_0554 or Cau_ji_chr_0397 or Cau_ji_chr_3969 or Cau_ji_chr_2158 or Cau_ji_chr_0014 or Cau_ji_chr_2653 or Cau_ji_chr_2968 or Cau_ji_chr_1169 or Cau_ji_chr_0119 or Cau_ji_chr_2794 or Cau_ji_pla_0077 or Cau_ji_chr_2666 or Cau_ji_chr_3415 or Cau_ji_chr_3613 or Cau_ji_chr_3482 or Cau_ji_chr_1539 or Cau_ji_chr_1173 or Cau_ji_chr_0414 or Cau_ji_chr_1977 or Cau_ji_chr_3224 or Cau_ji_chr_4636 or Cau_ji_chr_0690 or Cau_ji_chr_3296 or Cau_ji_chr_1813 or Cau_ji_pla_0357 or Cau_ji_chr_4560
   Note: Included by getKEGGModelForOrganism (using HMMs)

Genes: Cau_ji_chr_4388, Cau_ji_chr_1469, Cau_ji_chr_1468, Cau_ji_chr_0396, Cau_ji_chr_1679, Cau_ji_chr_3475, Cau_ji_chr_0056, Cau_ji_chr_0392, Cau_ji_chr_0268, Cau_ji_chr_0269, Cau_ji_chr_0845, Cau_ji_chr_0846, Cau_ji_pla_0425, Cau_ji_chr_0695, Cau_ji_chr_1823, Cau_ji_chr_4110, Cau_ji_chr_1716, Cau_ji_chr_4123, Cau_ji_chr_1230, Cau_ji_chr_0755, Cau_ji_chr_0743, Cau_ji_chr_4143, Cau_ji_chr_0388, Cau_ji_chr_3113, Cau_ji_chr_1828, Cau_ji_chr_1636, Cau_ji_chr_0843, Cau_ji_chr_0854, Cau_ji_pla_0424, Cau_ji_chr_2061, Cau_ji_chr_0792, Cau_ji_chr_4128, Cau_ji_chr_3652, Cau_ji_chr_0397, Cau_ji_chr_2004, Cau_ji_chr_4412, Cau_ji_chr_4411, Cau_ji_chr_3767, Cau_ji_chr_3990, Cau_ji_chr_1338, Cau_ji_pla_0353, Cau_ji_chr_0554, Cau_ji_chr_3969, Cau_ji_chr_2158, Cau_ji_chr_0014, Cau_ji_chr_2968, Cau_ji_chr_1169, Cau_ji_chr_0119, Cau_ji_chr_2794, Cau_ji_pla_0077, Cau_ji_chr_2666, Cau_ji_chr_3415, Cau_ji_chr_3613, Cau_ji_chr_3482, Cau_ji_chr_1539, Cau_ji_chr_1173, Cau_ji_chr_0414, Cau_ji_chr_1977, Cau_ji_chr_3224, Cau_ji_chr_4636, Cau_ji_chr_0690, Cau_ji_chr_3296, Cau_ji_chr_1813, Cau_ji_pla_0357, Cau_ji_chr_4560, Cau_ji_chr_4637, Cau_ji_chr_2663, Cau_ji_chr_1069, Cau_ji_chr_4634, Cau_ji_chr_0774, Cau_ji_chr_4318, Cau_ji_chr_2653, Cau_ji_chr_0115, Cau_ji_chr_1816, Cau_ji_chr_3587, Cau_ji_chr_4328

Subsystem: Butanoate metabolism